AGORA2 Bacillus cereus AH1134: Aminosugar metabolism
Organism: Bacillus cereus AH1134
13 reactions and 29 genes.

reaction | equation | compartment | EC | gene rule | PMID
Phosphoacetylglucosamine Mutase | N-acetyl-D-glucosamine 6-phosphate(2-) <-> N-Acetyl-D-glucosamine 1-phosphate | cytosol | 5.4.2.3 | BCAH1134_RS18985 or WP_001046079.1 | -
UDP-N-Acetylglucosamine Diphosphorylase | N-Acetyl-D-glucosamine 1-phosphate + H+ + UTP -> Diphosphate + UDP-N-acetyl-alpha-D-glucosamine(2-) | cytosol | 2.7.7.23 | 405533.4.5294_5_4.peg | -
UDP-N-acetylglucosamine 2-epimerase | UDP-N-acetyl-alpha-D-glucosamine(2-) <-> UDP-N-acetyl-D-mannosamine | cytosol | 5.1.3.14 | WP_000140145.1 or BCAH1134_RS14110 | -
beta-1,4-N-acetylmannosaminyltransferase | UDP-N-acetyl-D-mannosamine + Undecaprenyl diphospho N-acetyl-glucosamine <-> N-Acetyl-beta-D-mannosaminyl-1,4-N-acetyl-D- glucosaminyldiphosphoundecaprenol + H+ + UDP | cytosol | 2.4.1.187 | BCAH1134_RS22435 or BCAH1134_RS15230 | -
UDP-N-acetyl-D-mannosamine oxidoreductase | H2O + 2 NAD+ + UDP-N-acetyl-D-mannosamine -> 3 H+ + 2 NADH + UDP-N-acetyl-D-mannosaminouronate | cytosol | 1.1.1.336 | WP_001088920.1 | -
UDP-N-acetyl-D-glucosamine 2-epimerase (Hydrolysis) | H2O + UDP-N-acetyl-alpha-D-glucosamine(2-) <-> N-acetyl-D-mannosamine + H+ + UDP | cytosol | 3.2.1.183, 5.1.3.14, 5.1.3.7 | WP_000140145.1 or BCAH1134_RS14110 | -
UDP-N-Acetylglucosamine 4-Epimerase | UDP-N-acetyl-alpha-D-glucosamine(2-) <-> UDP-N-acetyl-D-galactosamine(2-) | cytosol | 5.1.3.7 | BCAH1134_RS15375 or WP_001230829.1 or BCAH1134_RS27375 or BCAH1134_RS14415 or WP_001986101.1 or WP_000996548.1 or BCAH1134_RS29250 or BCAH1134_RS07805 | -
UDP-N-acetylglucosamine 1-carboxyvinyltransferase (EC 2.5.1.7) | Phosphoenolpyruvate + UDP-N-acetyl-alpha-D-glucosamine(2-) <-> phosphate + UDP-N-acetyl-3-O-(1-carboxyvinyl)-D-glucosamine | cytosol | 2.5.1.7 | WP_000413254.1 or BCAH1134_RS14815 or WP_000411274.1 or BCAH1134_RS14565 | -
N-Acetylglucosamine-6-Phosphate Deacetylase | N-acetyl-D-glucosamine 6-phosphate(2-) + H2O -> Acetate + D-Glucosamine 6-phosphate | cytosol | 3.5.1.25 | WP_001987227.1 or BCAH1134_RS18805 | -
Glucosamine-6-Phosphate Deaminase | D-Glucosamine 6-phosphate + H2O -> D-Fructose 6-phosphate + Ammonium | cytosol | 3.5.99.6 | BCAH1134_RS18800 or WP_001024210.1 | -
Glutamine-Fructose-6-Phosphate Transaminase | D-Fructose 6-phosphate + L-glutamine -> D-Glucosamine 6-phosphate + L-glutamate | cytosol | 2.6.1.16 | 405533.4.4942.peg | -
CDPglucose 4,6-hydro-lyase | CDPglucose -> CDP-4-dehydro-6-deoxy-D-glucose + H2O | cytosol | 4.2.1.45 | (BCAH1134_RS07815 or BCAH1134_RS07065) or (WP_000416946.1 or BCAH1134_RS06345) | -
UDPglucosamine 4-epimerase | UDP-glucosamine <-> UDP-galactosamine | cytosol | - | BCAH1134_RS15375 or WP_001230829.1 or BCAH1134_RS14415 or BCAH1134_RS27375 or WP_001986101.1 or BCAH1134_RS29250 or BCAH1134_RS07805 or WP_000996548.1 | -

Genes: BCAH1134_RS18985, WP_001046079.1, WP_001987227.1, BCAH1134_RS18805, BCAH1134_RS07815, BCAH1134_RS07065, WP_000416946.1, BCAH1134_RS06345, BCAH1134_RS15375, WP_001230829.1, BCAH1134_RS14415, BCAH1134_RS27375, WP_001986101.1, BCAH1134_RS29250, BCAH1134_RS07805, WP_000996548.1, BCAH1134_RS18800, WP_001024210.1, 405533.4.4942.peg, BCAH1134_RS22435, BCAH1134_RS15230, WP_001088920.1, WP_000140145.1, BCAH1134_RS14110, WP_000413254.1, BCAH1134_RS14815, WP_000411274.1, BCAH1134_RS14565, 405533.4.5294_5_4.peg